24_shewanella_putrefaciens_gca_002157365 (hariszaf/metabolic_toy_model): Vitamin B6 metabolism
Organism: an organism or community that the file does not name
9 reactions and 8 genes.
The model file names no subsystems; reactions are grouped by the subsystem or pathway that their identifiers have in BiGG, VMH, KEGG or MetaCyc, so a group may be only a fragment of its pathway.

1. pyridoxine 5'-phosphate synthase, EC 2.6.99.2
   1-deoxy-D-xylulose5-phosphate + 3-Amino-2-oxopropyl phosphate → 2 H2O + Phosphate + H+ + Pyridoxine phosphate  (cytosol)
   Genes: ENSB:7bvf5_G3aMm3og3

2. Pyridoxine 5-phosphate:oxygen oxidoreductase (deaminating), EC 1.4.3.5
   O2 + Pyridoxine phosphate → Pyridoxal phosphate + H2O2  (cytosol)
   Genes: ENSB:VmoJ4ZaD42uWxt6

3. pyridoxal-5'-phosphate phosphohydrolase, EC 3.1.3.74
   H2O + Pyridoxal phosphate → Phosphate + Pyridoxal  (cytosol)
   Genes: ENSB:gMuRFEL6vTRFrCV

4. D-erythrose 4-phosphate:NAD+ oxidoreductase, EC 1.2.1.72
   H2O + NAD + D-Erythrose4-phosphate → NADH + 2 H+ + 4-Phosphoerythronate  (cytosol)
   Genes: ENSB:hfD9gXD6lYuRK3a

5. 4-phospho-D-erythronate:NAD+ 2-oxidoreductase, EC 1.1.1.290
   NAD + 4-Phosphoerythronate ⇌ NADH + H+ + 2-Oxo-3-hydroxy-4-phosphobutanoate  (cytosol)
   Genes: ENSB:7q9K2gwAW3d_daH

6. O-Phospho-4-hydroxy-L-threonine:2-oxoglutarate aminotransferase, EC 2.6.1.52
   2-Oxoglutarate + 4-(Phosphonooxy)-threonine ⇌ L-Glutamate + 2-Oxo-3-hydroxy-4-phosphobutanoate  (cytosol)
   Genes: ENSB:E9uj_ci_phTk6BI

7. Pyridoxamine-5'-phosphate:oxygen oxidoreductase (deaminating), EC 1.4.3.5
   H2O + O2 + Pyridoxamine phosphate → NH3 + Pyridoxal phosphate + H2O2  (cytosol)
   Genes: ENSB:VmoJ4ZaD42uWxt6

8. NAD-dependent threonine 4-phosphate dehydrogenase, EC 1.1.1.262
   NAD + 4-(Phosphonooxy)-threonine ⇌ NADH + H+ + 2-Amino-3-oxo-4-phosphonooxybutyrate  (cytosol)
   Genes: ENSB:CNdv35bpTrDRpyr

9. O-Phospho-4-hydroxy-L-threonine phospho-lyase (adding water), EC 4.2.3.1
   H2O + 4-(Phosphonooxy)-threonine → Phosphate + 4-Hydroxy-L-threonine  (cytosol)
   Genes: ENSB:GxnPzgXznQmaMTu

Genes: ENSB:7bvf5_G3aMm3og3, ENSB:hfD9gXD6lYuRK3a, ENSB:VmoJ4ZaD42uWxt6, ENSB:CNdv35bpTrDRpyr, ENSB:gMuRFEL6vTRFrCV, ENSB:7q9K2gwAW3d_daH, ENSB:GxnPzgXznQmaMTu, ENSB:E9uj_ci_phTk6BI